A KEGG organism pathway
Organism: Brucella suis bv. 2 Bs364CITA (Prokaryotes > Bacteria > Alphaproteobacteria > Brucella)
Genes are placed on KEGG's reference pathway by orthology. The organism may not use every step.

Genes
- BSSP2_I1449: D-alanine--D-alanine ligase [K01921; EC 6.3.2.4]
- BSSP2_I1294: D-alanine--D-alanine ligase A [K01921; EC 6.3.2.4]
- alr (BSSP2_II0878): Alanine racemase [K01775; EC 5.1.1.1]
- murF (BSSP2_I1456): UDP-N-acetylmuramoylalanyl-D-glutamyl-2,6-diaminopimelate--D-alanyl-D-alanine ligase [K01929; EC 6.3.2.10]
- BSSP2_I1455: Phospho-N-acetylmuramoyl-pentapeptide-transferase [K01000; EC 2.7.8.13]
- murG (BSSP2_I1452): UDP-N-acetylglucosamine--N-acetylmuramyl-(pentapeptide) pyrophosphoryl-undecaprenol N-acetylglucosamine transferase [K02563; EC 2.4.1.227]

Name of this pathway: Vancomycin resistance - Brucella suis bv. 2 Bs364CITA
KEGG pathway bsuc01502
Class: Human Diseases > Drug resistance: antimicrobial
